One subsystem of Model Exported from COBRA Toolbox (emilpaulitz/PCM), a genome-scale metabolic model of Arabidopsis thaliana: 6 reactions and 18 genes.

- H2O, water + Fructose 1,6-bisphosphate → Orthophosphate + 2 H+, proton + D-Fructose 6-phosphate in the chloroplast. D-Fructose-1,6-bisphosphate 1-phosphohydrolase (EC 3.1.3.11), encoded by HYC85_022043 or lcl_JACBKZ010000010.1_prot_KAF5940876.1_1094. Rhea 11064, 11065; KEGG R00762; MetaNetX MNXR147046.
- Fructose 1,6-bisphosphate ⇌ 4 H+, proton + Dihydroxyacetone phosphate + Glyceraldehyde 3-phosphate in the chloroplast. D-fructose-1,6-bisphosphate D-glyceraldehyde-3-phosphate-lyase (glycerone-phosphate-forming) (EC 4.1.2.13), encoded by lcl_JACBKZ010000007.1_prot_KAF5945205.1_240 or lcl_JACBKZ010000007.1_prot_KAF5945539.1_574 or lcl_JACBKZ010000010.1_prot_KAF5940358.1_576. Rhea 14729, 14730; KEGG R01068; MetaNetX MNXR153519.
- alpha-D-Glucose 6-phosphate ⇌ D-Fructose 6-phosphate in the chloroplast. alpha-D-Glucose 6-phosphate ketol-isomerase (EC 5.3.1.9), encoded by HYC85_008208. Rhea 11816, 11817; KEGG R02740; MetaNetX MNXR197739.
- UDP-Glucose + D-Fructose 6-phosphate → Uridine diphosphate + H+, proton + Sucrose 6'-phosphate in the chloroplast. UDP-glucose:D-fructose-6-phosphate 2-alpha-D-glucosyltransferase (EC 2.4.1.14), encoded by Potri.018G124700 or Potri.018G025100 or Potri.006G064300 or Potri.017G057800 or Potri.013G095500 or Potri.001G317600. Rhea 22172, 22173; KEGG R00766; MetaNetX MNXR152236. Evidence and GPR from Uniprot or BRENDA
- H2O, water + Sucrose 6'-phosphate → Orthophosphate + 2 H+, proton + Sucrose in the chloroplast. sucrose-6F-phosphate phosphohydrolase (EC 3.1.3.24), encoded by Potri.006G199800 or Potri.008G013300 or Potri.016G066100. Rhea 19289, 19290; KEGG R00805; MetaNetX MNXR146446. Evidence and GPR from Uniprot or BRENDA
- Adenosine 5-triphosphate + 3-Phosphoglycerate ⇌ Adenosine 5-diphosphate + 3-Phospho-D-glyceroyl phosphate in the chloroplast. ATP:3-phospho-D-glycerate 1-phosphotransferase (EC 2.7.2.3), encoded by HYC85_014955 or lcl_JACBKZ010000005.1_prot_KAF5949518.1_282 or lcl_JACBKZ010000006.1_prot_KAF5948998.1_1842. Rhea 14801, 14802; KEGG R01512; MetaNetX MNXR191159.

Genes: HYC85_022043, lcl_JACBKZ010000010.1_prot_KAF5940876.1_1094, lcl_JACBKZ010000007.1_prot_KAF5945205.1_240, lcl_JACBKZ010000007.1_prot_KAF5945539.1_574, lcl_JACBKZ010000010.1_prot_KAF5940358.1_576, HYC85_014955, lcl_JACBKZ010000005.1_prot_KAF5949518.1_282, lcl_JACBKZ010000006.1_prot_KAF5948998.1_1842, HYC85_008208, Potri.006G199800, Potri.008G013300, Potri.016G066100, Potri.018G124700, Potri.018G025100, Potri.006G064300, Potri.017G057800, Potri.013G095500, Potri.001G317600

Subsystem: MetaCyc:sucrose biosynthesis I (from photosynthesis)